RA8 (SystemsBioinformatics/pub-data): NAD biosynthesis from 2-amino-3-carboxymuconate semialdehyde
Organism: Pseudomonas putida KT2440
3 reactions and 3 genes.

- 2 H+ + 5-phospho-alpha-D-ribose 1-diphosphate + quinolinate → CO2 + beta-nicotinate D-ribonucleotide + diphosphate in the system. quinolinate phosphoribosyltransferase (decarboxylating);nicotinate-nucleotide pyrophosphorylase;quinolinate phosphoribosyl transferase (decarboxylating) (EC 2.4.2.19), encoded by PP_0787.
- ATP + beta-nicotinate D-ribonucleotide + H+ → nicotinate adenine dinucleotide + diphosphate in the system. nicotinamide mononucleotide adenylyltransferase;nicotinate nucleotide adenylyltransferase;nicotinate mononucleotide adenylyltransferase;nicotinate-mononucleotide adenylyltransferase (EC 2.7.7.18), encoded by PP_4810.
- ATP + nicotinate adenine dinucleotide + L-glutamine + H2O → AMP + L-glutamate + NAD+ + diphosphate + H+ in the system. NAD+ synthetase, glutamine dependent;glutamine-dependent NAD synthase;glutamine-dependent NAD(+) synthetase;NAD synthetase (glutamine dependent) (EC 6.3.5.1), encoded by PP_4869.